Pentose phosphate pathway in Spirochaeta smaragdinae (strain DSM 11293 / JCM 15392 / SEBR 4228)
Subsystem of Path2Models BMID000000140946, a genome-scale metabolic model of Spirochaeta smaragdinae (strain DSM 11293 / JCM 15392 / SEBR 4228). It holds 28 reactions and 79 genes.
The model assigns no subsystems; reactions are grouped by the KEGG pathway of their KEGG reaction, so a group may be only a fragment of its pathway. Arrows are two-way because the pipeline did not curate directions.

- D-fructofuranose 1,6-bisphosphate(4-) <=> D-glyceraldehyde 3-phosphate + glycerone phosphate in the intracellular. D-fructose-1,6-bisphosphate D-glyceraldehyde-3-phosphate-lyase (glycerone-phosphate-forming) (EC 4.1.2.13), encoded by Spirs_0815 or Spirs_0816 or Spirs_1382 or Spirs_1621 or Spirs_2588 or Spirs_2739 or Spirs_3394 or Spirs_3511 or MetaCyc_GI0C_3563_MONOMER or MetaCyc_GI0C_1644_MONOMER or MetaCyc_GI0C_2628_MONOMER.
- pyruvate + D-glyceraldehyde 3-phosphate <=> 2-dehydro-3-deoxy-6-phosphonato-D-gluconate(3-) in the intracellular. 2-dehydro-3-deoxy-D-gluconate-6-phosphate D-glyceraldehyde-3-phosphate-lyase (EC 4.1.2.-, 4.1.2.14), encoded by Spirs_0915 or Spirs_3586 or MetaCyc_GI0C_924_MONOMER or MetaCyc_GI0C_3639_MONOMER.
- H(+) + 2-dehydro-3-deoxy-6-phosphonato-D-gluconate(3-) + ADP <=> ATP + 2-dehydro-3-deoxy-D-gluconate in the intracellular. ATP:2-dehydro-3-deoxy-D-gluconate 6-phosphotransferase (EC 2.7.1.45), encoded by Spirs_0425 or Spirs_3585 or Spirs_3601 or MetaCyc_GI0C_431_MONOMER.
- H2O + 2-dehydro-3-deoxy-6-phosphonato-D-gluconate(3-) <=> 6-phosphonatooxy-D-gluconate in the intracellular. 6-Phospho-D-gluconate hydro-lyase(2-dehydro-3-deoxy-6-phospho-D-gluconate-forming) (EC 4.2.1.12), encoded by MetaCyc_GI0C_1630_MONOMER.
- CO(2) + D-ribulose 5-phosphate(2-) + NADPH <=> 6-phosphonatooxy-D-gluconate + NADP(+) in the intracellular. 6-phospho-D-gluconate:NADP+ 2-oxidoreductase (decarboxylating) (EC 1.1.1.-, 1.1.1.44), encoded by Spirs_3595 or MetaCyc_GI0C_3648_MONOMER.
- H2O + 6-O-phosphono-D-glucono-1,5-lactone <=> H(+) + 6-phosphonatooxy-D-gluconate in the intracellular. 6-Phospho-D-glucono-1,5-lactone lactonohydrolase (EC 3.1.1.31), encoded by Spirs_1427 or MetaCyc_GI0C_1444_MONOMER.
- H(+) + 6-phosphonatooxy-D-gluconate + ADP <=> ATP + D-gluconate in the intracellular. ATP:D-Gluconate 6-phosphotransferase (EC 2.7.1.12), encoded by Spirs_0302.
- H(+) + 6-O-phosphono-D-glucono-1,5-lactone + NADPH <=> NADP(+) + beta-D-glucose 6-phosphate(2-) in the intracellular. D-glucose-6-phosphate:NADP+ 1-oxidoreductase (EC 1.1.1.49), encoded by Spirs_1426 or MetaCyc_GI0C_1443_MONOMER.
- alpha-D-glucose 6-phosphate(2-) <=> beta-D-glucose 6-phosphate(2-) in the intracellular. alpha-D-Glucose 6-phosphate ketol-isomerase (EC 5.1.3.15, 5.3.1.9), encoded by Spirs_3245.
- H2O + NADP(+) + D-glyceraldehyde 3-phosphate <=> 2 H(+) + 3-phospho-D-glycerate + NADPH in the intracellular. D-glyceraldehyde 3-phosphate:NADP+ oxidoreductase (EC 1.2.1.9), encoded by Spirs_3566.
- D-glyceraldehyde 3-phosphate + acetaldehyde <=> 2-deoxy-D-ribofuranose 5-phosphate(2-) in the intracellular. 2-deoxy-D-ribose-5-phosphate acetaldehyde-lyase (D-glyceraldehyde-3-phosphate-forming) (EC 4.1.2.4), encoded by Spirs_1175 or Spirs_3626 or Spirs_4149 or MetaCyc_GI0C_2780_MONOMER or MetaCyc_GI0C_3634_MONOMER or MetaCyc_GI0C_1186_MONOMER or MetaCyc_GI0C_3679_MONOMER or MetaCyc_GI0C_4204_MONOMER.
- H(+) + 2-deoxy-D-ribofuranose 5-phosphate(2-) + ADP <=> ATP + Deoxyribose in the intracellular. R02750 (EC 2.7.1.15), encoded by Spirs_0799 or Spirs_1173 or Spirs_1177 or Spirs_1349.
- 2-deoxy-alpha-D-ribose 1-phosphate(2-) <=> 2-deoxy-D-ribofuranose 5-phosphate(2-) in the intracellular. 2-deoxy-D-ribose 1-phosphate 1,5-phosphomutase (EC 5.4.2.7), encoded by MetaCyc_GI0C_2414_MONOMER.
- sedoheptulose 7-phosphate(2-) + D-glyceraldehyde 3-phosphate <=> D-xylulose 5-phosphate(2-) + D-ribose 5-phosphate in the intracellular. Sedoheptulose-7-phosphate:D-glyceraldehyde-3-phosphate glycolaldehyde transferase (EC 2.2.1.1), encoded by Spirs_1027 or Spirs_1028 or Spirs_2991 or Spirs_2992 or Spirs_4286 or MetaCyc_GI0C_1038_MONOMER or MetaCyc_GI0C_1039_MONOMER or MetaCyc_GI0C_3035_MONOMER or MetaCyc_GI0C_3036_MONOMER or MetaCyc_GI0C_4341_MONOMER.
- H(+) + AMP + 5-phosphoribosyl diphosphate <=> ATP + D-ribose 5-phosphate in the intracellular. ATP:D-ribose-5-phosphate diphosphotransferase (EC 2.7.6.1), encoded by Spirs_0557 or Spirs_1439 or MetaCyc_GI0C_565_MONOMER or MetaCyc_GI0C_1456_MONOMER.
- H(+) + ADP + D-ribose 5-phosphate <=> ATP + beta-D-ribose in the intracellular. ATP:D-ribose 5-phosphotransferase (EC 2.7.1.15), encoded by Spirs_0799 or Spirs_1173 or Spirs_1177 or Spirs_1349.
- D-ribulose 5-phosphate(2-) <=> D-ribose 5-phosphate in the intracellular. D-ribose-5-phosphate aldose-ketose-isomerase (EC 5.3.1.20, 5.3.1.6), encoded by Spirs_2662 or MetaCyc_GI0C_2703_MONOMER.
- alpha-D-ribose 1-phosphate(2-) <=> D-ribose 5-phosphate in the intracellular. D-Ribose 1,5-phosphomutase (EC 5.4.2.2, 5.4.2.7), encoded by Spirs_2379.
- D-xylulose 5-phosphate(2-) <=> D-ribulose 5-phosphate(2-) in the intracellular. D-Ribulose-5-phosphate 3-epimerase (EC 5.1.3.1), encoded by Spirs_0819 or Spirs_2046 or MetaCyc_GI0C_827_MONOMER or MetaCyc_GI0C_2075_MONOMER.
- D-ribulose 5-phosphate(2-) + formaldehyde <=> D-arabino-hex-3-ulose 6-phosphate(2-) in the intracellular. D-arabino-hex-3-ulose-6-phosphate formaldehyde-lyase (D-ribulose-5-phosphate-forming) (EC 4.1.2.-, 4.1.2.43), encoded by MetaCyc_GI0C_310_MONOMER.
- beta-D-fructofuranose 6-phosphate(2-) <=> D-arabino-hex-3-ulose 6-phosphate(2-) in the intracellular. D-arabino-hex-3-ulose-6-phosphate isomerase (EC 5.3.1.27), encoded by Spirs_4205 or MetaCyc_GI0C_4260_MONOMER.
- D-xylulose 5-phosphate(2-) + D-erythrose 4-phosphate(2-) <=> D-glyceraldehyde 3-phosphate + beta-D-fructofuranose 6-phosphate(2-) in the intracellular. D-Fructose 6-phosphate:D-glyceraldehyde-3-phosphate glycolaldehyde transferase (EC 2.2.1.1), encoded by Spirs_1027 or Spirs_1028 or Spirs_2991 or Spirs_2992 or Spirs_4286 or MetaCyc_GI0C_1038_MONOMER or MetaCyc_GI0C_1039_MONOMER or MetaCyc_GI0C_3035_MONOMER or MetaCyc_GI0C_3036_MONOMER or MetaCyc_GI0C_4341_MONOMER.
- D-erythrose 4-phosphate(2-) + beta-D-fructofuranose 6-phosphate(2-) <=> sedoheptulose 7-phosphate(2-) + D-glyceraldehyde 3-phosphate in the intracellular. sedoheptulose-7-phosphate:D-glyceraldehyde-3-phosphate glyceronetransferase (EC 2.2.1.2), encoded by Spirs_1859 or Spirs_3628 or MetaCyc_GI0C_1887_MONOMER or MetaCyc_GI0C_3681_MONOMER.
- H(+) + D-fructofuranose 1,6-bisphosphate(4-) + ADP <=> ATP + beta-D-fructofuranose 6-phosphate(2-) in the intracellular. ATP:D-fructose-6-phosphate 1-phosphotransferase (EC 2.7.1.11), encoded by Spirs_1892 or Spirs_3247 or Spirs_3564 or Spirs_3399 or MetaCyc_GI0C_1921_MONOMER or MetaCyc_GI0C_2289_MONOMER or MetaCyc_GI0C_3297_MONOMER or MetaCyc_GI0C_3616_MONOMER.
- beta-D-fructofuranose 6-phosphate(2-) <=> alpha-D-glucose 6-phosphate(2-) in the intracellular. alpha-D-Glucose 6-phosphate ketol-isomerase (EC 5.3.1.9), encoded by Spirs_3245.
- H(+) + AMP + D-fructofuranose 1,6-bisphosphate(4-) <=> ADP + beta-D-fructofuranose 6-phosphate(2-) in the intracellular. ADP:D-fructose-6-phosphate 1-phosphotransferase (EC 2.7.1.146), encoded by Spirs_3399 or Spirs_1892 or Spirs_3247 or Spirs_3564.
- H2O + D-fructofuranose 1,6-bisphosphate(4-) <=> beta-D-fructofuranose 6-phosphate(2-) + phosphate in the intracellular. D-Fructose-1,6-bisphosphate 1-phosphohydrolase (EC 3.1.3.11), encoded by Spirs_1892 or Spirs_3247 or Spirs_3399 or Spirs_3564 or MetaCyc_GI0C_1876_MONOMER.
- H(+) + reduced ferredoxin + D-glycerate <=> oxidized ferredoxin + H2O + D-glyceraldehyde in the intracellular. glyceraldehyde ferredoxin oxidoreductase (EC 1.2.7.5), encoded by Spirs_3566.

Genes: Spirs_0815, Spirs_0816, Spirs_1382, Spirs_1621, Spirs_2588, Spirs_2739, Spirs_3394, Spirs_3511, MetaCyc_GI0C_3563_MONOMER, MetaCyc_GI0C_1644_MONOMER, MetaCyc_GI0C_2628_MONOMER, Spirs_1892, Spirs_3247, Spirs_3564, Spirs_3399, MetaCyc_GI0C_1921_MONOMER, MetaCyc_GI0C_2289_MONOMER, MetaCyc_GI0C_3297_MONOMER, MetaCyc_GI0C_3616_MONOMER, Spirs_3245, Spirs_0915, Spirs_3586, MetaCyc_GI0C_924_MONOMER, MetaCyc_GI0C_3639_MONOMER, Spirs_0799, Spirs_1173, Spirs_1177, Spirs_1349, Spirs_1175, Spirs_3626, Spirs_4149, MetaCyc_GI0C_2780_MONOMER, MetaCyc_GI0C_3634_MONOMER, MetaCyc_GI0C_1186_MONOMER, MetaCyc_GI0C_3679_MONOMER, MetaCyc_GI0C_4204_MONOMER, Spirs_0557, Spirs_1439, MetaCyc_GI0C_565_MONOMER, MetaCyc_GI0C_1456_MONOMER, Spirs_1027, Spirs_1028, Spirs_2991, Spirs_2992, Spirs_4286, MetaCyc_GI0C_1038_MONOMER, MetaCyc_GI0C_1039_MONOMER, MetaCyc_GI0C_3035_MONOMER, MetaCyc_GI0C_3036_MONOMER, MetaCyc_GI0C_4341_MONOMER, Spirs_2662, MetaCyc_GI0C_2703_MONOMER, Spirs_0819, Spirs_2046, MetaCyc_GI0C_827_MONOMER, MetaCyc_GI0C_2075_MONOMER, Spirs_3595, MetaCyc_GI0C_3648_MONOMER, Spirs_1427, MetaCyc_GI0C_1444_MONOMER, Spirs_1426, MetaCyc_GI0C_1443_MONOMER, Spirs_0425, Spirs_3585, Spirs_3601, MetaCyc_GI0C_431_MONOMER, Spirs_0302, Spirs_1859, Spirs_3628, MetaCyc_GI0C_1887_MONOMER, MetaCyc_GI0C_3681_MONOMER, Spirs_2379, Spirs_3566, Spirs_4205, MetaCyc_GI0C_4260_MONOMER, MetaCyc_GI0C_1876_MONOMER, MetaCyc_GI0C_310_MONOMER, MetaCyc_GI0C_1630_MONOMER, MetaCyc_GI0C_2414_MONOMER